One subsystem of Ralstonia_solanacearum_GMI1000_SEED_model (cdanielmachado/carveme_paper), a genome-scale metabolic model of Ralstonia pseudosolanacearum GMI1000: 15 reactions and 32 genes.
The model file names no subsystems; reactions are grouped by the subsystem or pathway that their identifiers have in BiGG, VMH, KEGG or MetaCyc, so a group may be only a fragment of its pathway.

1. L-Tyrosine:2-oxoglutarate aminotransferase, EC 2.6.1.1, 2.6.1.5, 2.6.1.57
   2-Oxoglutarate + L-Tyrosine <-> L-Glutamate + p-hydroxyphenylpyruvate  (cytosol_0)
   Genes: (WP_011000962.1 or WP_011001046.1 or WP_011004516.1 or WP_011000196.1 or RS_RS23085 or RS_RS05445 or RS_RS21635 or WP_011004092.1 or WP_011004236.1 or RS_RS05000 or RS_RS20470) or RS_RS05000 or ((WP_011000857.1 or RS_RS14785) and RS_RS04500)

2. 4 Hydroxyphenylpyruvate oxygen oxidoreductase hydroxylating decarboxylating, EC 1.13.11.27
   O2 + p-hydroxyphenylpyruvate <-> CO2 + Homogentisate  (cytosol_0)
   Genes: (WP_043876878.1_B or RS_RS23630 or RS_RS23880 or WP_011002994.1 or RS_RS15495 or WP_043876878.1_A or RS_RS23500 or RS_RS15585) or (WP_043876878.1_B or WP_043876878.1_A or WP_011002994.1 or RS_RS15495 or RS_RS23880 or RS_RS23630 or RS_RS23500 or RS_RS15585)

3. chorismate pyruvate-lyase (4-hydroxybenzoate-forming), EC 4.1.3.40
   Chorismate -> Pyruvate + 4-Hydroxybenzoate  (cytosol_0)
   Genes: WP_043876655.1 or RS_RS13905

4. solanesyl-diphosphate:4-hydroxybenzoate nonaprenyltransferase, EC 2.5.1.39
   4-Hydroxybenzoate + Solanesyl diphosphate <-> PPi + H+ + Nonaprenyl-4-hydroxybenzoate  (cytosol_0)
   Genes: RS_RS13450

5. all trans octaprenyl diphosphate 4 hydroxybenzoate 3 octaprenyltransferase, EC 2.5.1.-, 2.5.1.39
   4-Hydroxybenzoate + Farnesylfarnesylgeraniol -> PPi + H+ + 3-Octaprenyl-4-hydroxybenzoate  (cytosol_0)
   Genes: RS_RS13450

6. 3 octaprenyl 4 hydroxybenzoate carboxy lyase, EC 4.1.1.-
   H+ + 3-Octaprenyl-4-hydroxybenzoate -> CO2 + 2-Octaprenylphenol  (cytosol_0)
   Genes: RS_RS03565 or RS_RS14555

7. rxn03394, EC 1.14.13.-
   NADPH + O2 + H+ + 2-Octaprenylphenol -> H2O + NADP + 2-Octaprenyl-6-hydroxyphenol  (cytosol_0)
   Genes: RS_RS02285

8. S adenosyl L methionine 3 all trans octaprenylbenzene 1 2 diol 2 O methyltransferase, EC 2.1.1.222
   S-Adenosyl-L-methionine + 2-Octaprenyl-6-hydroxyphenol <-> S-Adenosyl-homocysteine + H+ + 2-Octaprenyl-6-methoxyphenol  (cytosol_0)
   Genes: RS_RS04465

9. 3-demethylubiquinone-9 3-o-methyltransferase, EC 2.1.1.64
   S-Adenosyl-L-methionine + 2-Octaprenyl-3-methyl-5-hydroxy-6-methoxy-1,4-benzoquinone <-> S-Adenosyl-homocysteine + H+ + Ubiquinone-8  (cytosol_0)
   Genes: RS_RS04465

10. Chorismate hydroxymutase, EC 5.4.4.2, 5.4.99.6
   Chorismate -> Isochorismate  (cytosol_0)
   Genes: unknown gene

11. rxn03397_c0, EC 2.1.1.201
   S-Adenosyl-L-methionine + 2-Octaprenyl-6-methoxy-1,4-benzoquinone -> 2-Octaprenyl-3-methyl-6-methoxy-1,4-benzoquinone + S-Adenosyl-homocysteine + H+  (cytosol_0)
   Genes: unknown gene

12. 2 Octaprenyl 3 methyl 6 methoxy 1 4 benzoquinone NADPH2 oxygen oxidoreductase, EC 1.14.13.-
   NADPH + O2 + H+ + 2-Octaprenyl-3-methyl-6-methoxy-1,4-benzoquinone -> H2O + NADP + 2-Octaprenyl-3-methyl-5-hydroxy-6-methoxy-1,4-benzoquinone  (cytosol_0)
   Genes: RS_RS14495

13. 1R 6R 6 hydroxy 2 succinylcyclohexa 2 4 diene 1 carboxylate hydrolyase 2 succinylbenzoate forming, EC 4.2.1.113
   SHCHC -> H2O + Succinylbenzoate  (cytosol_0)
   Genes: unknown gene

14. O-Succinylbenzoate:CoA ligase (AMP-forming), EC 6.2.1.26
   ATP + CoA + Succinylbenzoate -> Succinylbenzoyl-CoA + AMP + PPi + H+  (cytosol_0)
   Genes: unknown gene

15. 4 2 carboxyphenyl 4 oxobutanoyl CoA dehydratase cyclizing, EC 4.1.3.36
   H+ + Succinylbenzoyl-CoA -> H2O + 1,4-Dihydroxy-2-naphthoyl-CoA  (cytosol_0)
   Genes: RS_RS01280 or WP_011000228.1

Genes: RS_RS04465, RS_RS13450, WP_011000962.1, WP_011001046.1, WP_011004516.1, WP_011000196.1, RS_RS23085, RS_RS05445, RS_RS21635, WP_011004092.1, WP_011004236.1, RS_RS05000, RS_RS20470, WP_011000857.1, RS_RS14785, RS_RS04500, WP_043876655.1, RS_RS13905, RS_RS14495, WP_043876878.1_B, RS_RS23630, RS_RS23880, WP_011002994.1, RS_RS15495, WP_043876878.1_A, RS_RS23500, RS_RS15585, RS_RS03565, RS_RS14555, RS_RS01280, WP_011000228.1, RS_RS02285

Subsystem: Ubiquinone and other terpenoid-quinone biosynthesis